Gut microbiome atlas model msp_0463: genome-scale metabolic model of [Clostridium] sp. CAG:167 (metagenomic species pangenome msp_0463)
An automatically built model of a metagenomic species pangenome from the Human Gut Microbiome Atlas. It has no gene rules.

The model has 1538 reactions, 1490 metabolites and 0 genes. Metabolites by compartment: cytosol 1343, boundary 146, extracellularC 1.
The model file names no subsystems; reactions are grouped by the subsystem or pathway that their identifiers have in BiGG, VMH, KEGG or MetaCyc, so a group may be only a fragment of its pathway.

Subsystems (reactions, genes):
- Reactions with no subsystem: 439, 0
- Transport: 157, 0
- Exchange and demand reactions: 138, 0
- Purine metabolism: 64, 0
- Pyrimidine metabolism: 47, 0
- Fatty acid biosynthesis: 38, 0
- Cysteine and methionine metabolism: 31, 0
- Arginine and proline metabolism: 20, 0
- Galactose metabolism: 20, 0
- Glycolysis / Gluconeogenesis: 19, 0
- Porphyrin and chlorophyll metabolism: 18, 0
- Pentose and glucuronate interconversions: 18, 0
- Phenylalanine, tyrosine and tryptophan biosynthesis: 18, 0
- Aminoacyl-tRNA biosynthesis: 18, 0
- Amino sugar and nucleotide sugar metabolism: 17, 0
- Nicotinate and nicotinamide metabolism: 17, 0
- Glycine, serine and threonine metabolism: 17, 0
- Starch and sucrose metabolism: 16, 0
- Terpenoid backbone biosynthesis: 16, 0
- One carbon pool by folate: 15, 0
- Alanine, aspartate and glutamate metabolism: 14, 0
- Pantothenate and CoA biosynthesis: 13, 0
- Pentose phosphate pathway: 13, 0
- Folate biosynthesis: 12, 0
- Lysine biosynthesis: 12, 0
- Glycerophospholipid metabolism: 12, 0
- Valine, leucine and isoleucine biosynthesis: 12, 0
- Steroid hormone biosynthesis: 12, 0
- Riboflavin metabolism: 11, 0
- Pyruvate metabolism: 11, 0
- Thiamine metabolism: 10, 0
- Propanoate metabolism: 10, 0
- Histidine metabolism: 10, 0
- Citrate cycle (TCA cycle): 8, 0
- Glyoxylate and dicarboxylate metabolism: 8, 0
- Glycerolipid metabolism: 8, 0
- Benzoate degradation: 8, 0
- Butanoate metabolism: 8, 0
- Primary bile acid biosynthesis: 8, 0
- Peptidoglycan biosynthesis: 8, 0
- Drug metabolism - other enzymes: 8, 0
- Glutathione metabolism: 7, 0
- Phenylalanine metabolism: 7, 0
- Fructose and mannose metabolism: 7, 0
- Nitrogen metabolism: 6, 0
- Fatty Acid Degradation: 6, 0
- Streptomycin biosynthesis: 6, 0
- Ubiquinone and other terpenoid-quinone biosynthesis: 6, 0
- Selenocompound metabolism: 6, 0
- Methane metabolism: 5, 0
- Sphingolipid metabolism: 5, 0
- Vitamin B6 metabolism: 4, 0
- Sulfur metabolism: 4, 0
- Valine, leucine and isoleucine degradation: 4, 0
- Lipopolysaccharide biosynthesis: 4, 0
- D-Glutamine and D-glutamate metabolism: 3, 0
- D-Alanine metabolism: 3, 0
- Lysine degradation: 3, 0
- Carbon fixation in photosynthetic organisms: 3, 0
- Chloroalkane and chloroalkene degradation: 3, 0
- alpha-Linolenic acid metabolism: 3, 0
- Nitrotoluene degradation: 3, 0
- Drug metabolism - cytochrome P450: 3, 0
- Taurine and hypotaurine metabolism: 2, 0
- Synthesis and degradation of ketone bodies: 2, 0
- beta-Alanine metabolism: 2, 0
- Biotin metabolism: 2, 0
- Inositol phosphate metabolism: 2, 0
- L-idonate degradation: 2, 0
- Cyanoamino acid metabolism: 2, 0
- Tyrosine metabolism: 2, 0
- Ether lipid metabolism: 2, 0
- Phenylpropanoid biosynthesis: 2, 0
- Styrene degradation: 2, 0
- Butirosin and neomycin biosynthesis: 2, 0
- Naphthalene degradation: 2, 0
- Metabolism of xenobiotics by cytochrome P450: 2, 0
- superpathway of fatty acid biosynthesis II (plant): 2, 0
- (aminomethyl)phosphonate degradation: 1, 0
- pyruvate fermentation to acetate and lactate I: 1, 0
- glucose and glucose-1-phosphate degradation: 1, 0
- Carbon fixation pathways in prokaryotes: 1, 0
- superpathway of chorismate metabolism: 1, 0
- S-methyl-5-thio-alpha-D-ribose 1-phosphate degradation II: 1, 0
- beta-alanine biosynthesis II: 1, 0
- Fatty acid elongation: 1, 0
- Toluene degradation: 1, 0
- succinoglycan biosynthesis: 1, 0
- sedoheptulose bisphosphate bypass: 1, 0
- Retinol metabolism: 1, 0
- L-lysine biosynthesis I: 1, 0
- C5-Branched dibasic acid metabolism: 1, 0
- glycocholate metabolism (bacteria): 1, 0
- Tropane, piperidine and pyridine alkaloid biosynthesis: 1, 0
- methylglyoxal degradation VI: 1, 0
- superpathway of seleno-compound metabolism: 1, 0
- D-Arginine and D-ornithine metabolism: 1, 0
- enterobacterial common antigen biosynthesis: 1, 0
- lactose degradation II: 1, 0
- Aminobenzoate degradation: 1, 0
- Chlorocyclohexane and chlorobenzene degradation: 1, 0
- Dioxin degradation: 1, 0
- poly(ribitol phosphate) wall teichoic acid biosynthesis I (B. subtilis): 1, 0
- acetyl-CoA fermentation to butanoate II: 1, 0
- Xylene degradation: 1, 0
- Biosynthesis of ansamycins: 1, 0
- colanic acid building blocks biosynthesis: 1, 0
- long-chain fatty acid activation: 1, 0
- N-Glycan biosynthesis: 1, 0
- S-adenosyl-L-methionine cycle I: 1, 0
- Glycosphingolipid biosynthesis - ganglio series: 1, 0
- Penicillin and cephalosporin biosynthesis: 1, 0
- UREA CYCLE: 1, 0
- vancomycin resistance I: 1, 0
- Ascorbate and aldarate metabolism: 1, 0
- Biosynthesis of unsaturated fatty acids: 1, 0
- heptadecane biosynthesis: 1, 0
- 9-decynoate biosynthesis: 1, 0
- superpathway of branched chain amino acid biosynthesis: 1, 0
- spermine and spermidine degradation I: 1, 0
- superpathway of phospholipid biosynthesis I (bacteria): 1, 0
- Phosphonate and phosphinate metabolism: 1, 0
- sulfide oxidation III (persulfide dioxygenase): 1, 0
- ketogluconate metabolism: 1, 0
- ATP biosynthesis: 1, 0
- L-leucine degradation I: 1, 0

Biomass reaction Biomass_Bacteria: 54.613 H2O + 59.98 ATP + 0.001787 NAD + 4.5e-05 NADH + 0.000335 NADPH + 0.000112 NADP + 0.000168 CoA + 0.01128 NH3 + 0.000223 FAD + 0.000223 Pyridoxal phosphate + 0.000223 S-Adenosyl-L-methionine + 0.000279 Acetyl-CoA + 0.2557 L-Glutamate + 0.000223 Heme + 0.003008 Mn2+ + 0.5953 Glycine + 0.003008 Zn2+ + 0.4991 L-Alanine + 0.2091 GTP + 0.3334 L-Lysine + 0.2342 L-Aspartate + 0.000223 GSH + 0.00376 Sulfate + 0.2874 L-Arginine + 0.1298 CTP + 0.2557 L-Glutamine + 0.2097 L-Serine + 0.000223 TPP + 0.003008 Cu2+ + 0.1493 L-Methionine + 0.1401 UTP + 0.004512 Ca2+ + 0.05523 L-Tryptophan + 0.18 L-Phenylalanine + 0.134 L-Tyrosine + 3.1e-05 Malonyl-CoA + 9.8e-05 Succinyl-CoA + 0.08899 L-Cysteine + 0.000223 Tetrahydrofolate + 0.004512 Cl- + 0.4378 L-Leucine + 0.02481 dATP + 0.03327 Putrescine + 0.0921 L-Histidine + 0.000223 5-10-Methylenetetrahydrofolate + 0.2148 L-Proline + 0.2342 L-Asparagine + 0.003008 Co2+ + 0.4119 L-Valine + 0.2465 L-Threonine + 0.000223 10-Formyltetrahydrofolate + 0.000223 Chorismate + 0.000223 Riboflavin + 0.02561 dGTP + 0.007519 Mg + 0.006744 Spermidine + 0.2823 L-Isoleucine + 0.000223 5-Methyltetrahydrofolate + 0.02561 dCTP + 0.02481 TTP + 0.000223 Siroheme + 5.5e-05 Bactoprenyl diphosphate + 0.006767 Fe2+ + 0.006767 fe3 + 0.001345 two linked disacharide tripeptide murein units (uncrosslinked, middle of chain) + 0.000605 two disacharide linked murein units, tripeptide crosslinked tetrapeptide (A2pm->D-ala) (middle of chain) + 0.005381 two linked disacharide tetrapeptide murein units (uncrosslinked, middle of chain) + 0.005448 two disacharide linked murein units, tetrapeptide corsslinked tetrapeptide (A2pm->D-ala) (middle of chain) + 0.000673 three disacharide linked murein units (tetrapeptide crosslinked tetrapeptide (A2pm->D-ala) & tetrapeptide corsslinked tetrapeptide (A2pm->D-ala)) (middle of chain) => 59.81 ADP + 58.8062 Phosphate + 0.7498 PPi + 59.81 H+ + Biomass